# Thiamine metabolism - Rickettsia prowazekii NMRC Madrid E
KEGG pathway rpn00730
Organism: Rickettsia prowazekii NMRC Madrid E (Prokaryotes > Bacteria > Alphaproteobacteria > Rickettsia)
Projected from a reference pathway through KEGG orthologs, so not all of it need apply to this organism.
Class: Metabolism > Metabolism of cofactors and vitamins

Reactions
- Thiamin diphosphate => Thiamin triphosphate. Thiamin diphosphate + ADP <=> Thiamin triphosphate + AMP (R11319, EC 2.7.4.3). Catalysed by adenylate kinase: H374_4150.
- [Enzyme]-cysteine + L-Cysteine => [Enzyme]-S-sulfanylcysteine. [Enzyme]-cysteine + L-Cysteine <=> [Enzyme]-S-sulfanylcysteine + L-Alanine (R07460, EC 2.8.1.7). Catalysed by cysteine desulfurase: H374_5790, H374_5810.
